AGORA 1.03 Clostridium bifermentans ATCC 19299: Arginine and proline metabolism
Organism: Clostridium bifermentans ATCC 19299
20 reactions and 32 genes.

- 1-Pyrroline-4-hydroxy-2-carboxylate + H2O + H+ <=> 2,5-Dioxopentanoate + Ammonium in the cytosol. 1-Pyrroline-4-hydroxy-2-carboxylate aminohydrolase (decyclizing), encoded by g.208271.CDS.1013.
- 5-Aminopentanoate + Lipoate <=> dihydrolipoate + H+ + D-proline in the cytosol. 5-Aminopentanoate:lipoate oxidoreductase (cyclizing), encoded by (g.208271.CDS.2694 or g.208271.CDS.2594 or g.208271.CDS.2862) or (g.208271.CDS.2800 or g.208271.CDS.2074 or g.208271.CDS.2962 or g.208271.CDS.2533) or (g.208271.CDS.2800 or g.208271.CDS.2074 or g.208271.CDS.2533 or g.208271.CDS.2962).
- L-proline <=> D-proline in the cytosol. proline racemase, encoded by g.208271.CDS.2200.
- S-Adenosyl-L-methionine + H+ <=> S-Adenosylmethioninamine + CO2 in the cytosol. Adenosylmethionine decarboxylase, encoded by g.208271.CDS.2665.
- L-argininium(1+) + H2O => L-citrulline + Ammonium in the cytosol. Arginine deiminase, encoded by g.208271.CDS.2205 or g.208271.CDS.2205.
- L-argininium(1+) + H+ => agmatinium(2+) + CO2 in the cytosol. arginine decarboxylase (EC 4.1.1.19), encoded by g.208271.CDS.2981 or g.208271.CDS.2284.
- agmatinium(2+) + H2O => Putrescine + Urea in the cytosol. agmatinase (EC 3.5.3.11), encoded by g.208271.CDS.2120.
- ATP + CO2 + Ammonium => ADP + Carbamoyl phosphate + 2 H+ in the cytosol. Carbamate kinase, encoded by g.208271.CDS.2605.
- 2-Oxoglutarate + erythro-4-hydroxy-L-glutamate(1-) => 4-hydroxy-2-oxoglutarate(2-) + L-glutamate(1-) in the cytosol. L-Erythro-4-Hydroxyglutamate:2-Oxoglutarate Aminotransferase (EC 2.6.1.23), encoded by g.208271.CDS.1937 or g.208271.CDS.2783 or g.208271.CDS.2382 or g.208271.CDS.3216 or g.208271.CDS.1784 or g.208271.CDS.165 or g.208271.CDS.637 or g.208271.CDS.185 or g.208271.CDS.3185.
- gamma-glutamyl-gamma-butyraldehyde + H2O + NADP+ <=> gamma-glutamyl-gamma aminobutyric acid + 2 H+ + NADPH in the cytosol. gamma-glutamyl-gamma aminobutyric acid dehydrogenase (EC 1.2.1.-), encoded by g.208271.CDS.2366.
- gamma-glutamyl-gamma-butyraldehyde + H2O + NAD+ <=> gamma-glutamyl-gamma aminobutyric acid + 2 H+ + NADH in the cytosol. Gamma-glutamyl-gamma aminobutyric acid dehydrogenase, NAD, encoded by g.208271.CDS.2366.
- Glutathionylspermidine + H2O => Reduced glutathione + Spermidine in the cytosol. Glutathionylspermidine amidase (EC 3.5.1.-, 3.5.1.78), encoded by g.208271.CDS.2389.
- 5-Methylthioadenosine + H2O => 5-Methylthio-D-ribose + Adenine in the cytosol. methylthioadenosine nucleosidase (EC 3.2.2.16, 3.2.2.9), encoded by (g.208271.CDS.2658 or g.208271.CDS.1508) and (g.208271.CDS.1508 or g.208271.CDS.2658).
- Ornithine => Ammonium + L-proline in the cytosol. ornithine cyclodeaminase (EC 4.3.1.12), encoded by g.208271.CDS.3163 or g.208271.CDS.1091.
- NADP+ + L-proline <=> 1-Pyrroline-5-carboxylate + 2 H+ + NADPH in the cytosol. L-ProlineNADP+ 5-oxidoreductase, encoded by g.208271.CDS.3238 or g.208271.CDS.3342.
- NAD+ + L-proline => 1-Pyrroline-5-carboxylate + 2 H+ + NADH in the cytosol. L-ProlineNAD+ 5-Oxidoreductase (EC 1.5.1.2, 1.5.99.8), encoded by g.208271.CDS.3238 or g.208271.CDS.3342.
- FAD + L-proline => 1-Pyrroline-5-carboxylate + FADH2 + H+ in the cytosol. Proline Dehydrogenase (EC 1.5.-.-, 1.5.99.8), no gene assigned.
- 2-Oxoglutarate + Ornithine => L-Glutamate 5-semialdehyde + L-glutamate(1-) in the cytosol. ornithine transaminase (EC 2.6.1.13), no gene assigned.
- trans-4-hydroxy-L-proline + FAD <=> L-1-Pyrroline-3-hydroxy-5-carboxylate + FADH2 + H+ in the cytosol. Proline dehydrogenase (trans-4-Hydroxy-L-proline), no gene assigned.
- 2 H2O + 2 H+ + N2-Succinyl-L-arginine => CO2 + 2 Ammonium + N2-Succinyl-L-ornithine in the cytosol. Succinylarginine dihydrolase (EC 3.5.3.23), encoded by g.208271.CDS.2205.